Alanine, aspartate and glutamate metabolism - Staphylococcus aureus subsp. aureus COL (MRSA)
KEGG pathway sac00250
Organism: Staphylococcus aureus subsp. aureus COL (MRSA) (Prokaryotes > Bacteria > Bacilli > Staphylococcus)
The steps and any description are KEGG's general ones. This genome's genes are matched to them by orthology.
Class: Metabolism > Amino acid metabolism

Reactions
4-Aminobutanoate <=> Succinate semialdehyde. 4-Aminobutanoate + 2-Oxoglutarate <=> Succinate semialdehyde + L-Glutamate (R01648, EC 2.6.1.19). Catalysed by 4-aminobutyrate aminotransferase: SACOL2620.
L-Glutamate <=> Ammonia + 2-Oxoglutarate. L-Glutamate + NAD+ + H2O <=> 2-Oxoglutarate + Ammonia + NADH + H+ (R00243, EC 1.4.1.2). Catalysed by glutamate dehydrogenase: gluD (SACOL0961).
L-Glutamate <=> Ammonia + 2-Oxoglutarate. L-Glutamate + NADP+ + H2O <=> 2-Oxoglutarate + Ammonia + NADPH + H+ (R00248, EC 1.4.1.13). Catalysed by glutamate synthase (NADPH) large chain: gltB (SACOL0514); glutamate synthase (NADPH) small chain: gltD (SACOL0515).
L-Glutamine + 2-Oxoglutarate => L-Glutamate. 2 L-Glutamate + NADP+ <=> L-Glutamine + 2-Oxoglutarate + NADPH + H+ (R00114, EC 1.4.1.13). Catalysed by glutamate synthase (NADPH) large chain: gltB; glutamate synthase (NADPH) small chain: gltD.
L-Glutamate => L-Glutamine. ATP + L-Glutamate + Ammonia <=> ADP + Orthophosphate + L-Glutamine (R00253, EC 6.3.1.2). Catalysed by glutamine synthetase: femC (SACOL1329).
L-Glutamine => Ammonia + L-Glutamate. L-Glutamine + H2O <=> L-Glutamate + Ammonia (R00256, EC 3.5.1.2, 6.3.5.5). Catalysed by carbamoyl-phosphate synthase large subunit: carB (SACOL1215); carbamoyl-phosphate synthase small subunit: carA (SACOL1214); phosphoribosylformylglycinamidine synthase subunit PurQ / glutaminase: purQ (SACOL1077).
L-Glutamine => Carbamoyl phosphate. 2 ATP + L-Glutamine + HCO3- + H2O <=> 2 ADP + Orthophosphate + L-Glutamate + Carbamoyl phosphate (R00575, EC 6.3.5.5). Catalysed by carbamoyl-phosphate synthase large subunit: carB; carbamoyl-phosphate synthase small subunit: carA.
2-Oxoglutaramate => 2-Oxoglutarate. 2-Oxoglutaramate + H2O <=> 2-Oxoglutarate + Ammonia (R00269, EC 3.5.1.3). Catalysed by omega-amidase: SACOL2021.
L-Glutamine => D-Glucosamine 6-phosphate. L-Glutamine + D-Fructose 6-phosphate <=> L-Glutamate + D-Glucosamine 6-phosphate (R00768, EC 2.6.1.16). Catalysed by glutamine---fructose-6-phosphate transaminase (isomerizing): glmS (SACOL2145).
L-Glutamine => 5-Phosphoribosylamine. 5-Phosphoribosylamine + Diphosphate + L-Glutamate <=> L-Glutamine + 5-Phospho-alpha-D-ribose 1-diphosphate + H2O (R01072, EC 2.4.2.14). Catalysed by amidophosphoribosyltransferase: purF (SACOL1079).
(S)-1-Pyrroline-5-carboxylate <=> L-Glutamate. (S)-1-Pyrroline-5-carboxylate + NAD+ + 2 H2O <=> L-Glutamate + NADH + H+ (R00707, EC 1.2.1.88). Catalysed by 1-pyrroline-5-carboxylate dehydrogenase: SACOL2569.
(S)-1-Pyrroline-5-carboxylate <=> L-Glutamate. (S)-1-Pyrroline-5-carboxylate + NADP+ + 2 H2O <=> L-Glutamate + NADPH + H+ (R00708, EC 1.2.1.88). Catalysed by 1-pyrroline-5-carboxylate dehydrogenase: SACOL2569.
Pyruvate => L-Alanine. L-Alanine + NAD+ + H2O <=> Pyruvate + Ammonia + NADH + H+ (R00396, EC 1.4.1.1). Catalysed by alanine dehydrogenase: ald2 (SACOL1758), ald1 (SACOL1478).
2-Oxosuccinamate => Oxaloacetate. 2-Oxosuccinamate + H2O <=> Oxaloacetate + Ammonia (R00348, EC 3.5.1.3). Catalysed by omega-amidase: SACOL2021.
L-Asparagine => L-Aspartate. L-Asparagine + H2O <=> L-Aspartate + Ammonia (R00485, EC 3.5.1.1). Catalysed by L-asparaginase: ansA (SACOL1519).
L-Aspartate => N6-(1,2-Dicarboxyethyl)-AMP. GTP + IMP + L-Aspartate <=> GDP + Orthophosphate + N6-(1,2-Dicarboxyethyl)-AMP (R01135, EC 6.3.4.4). Catalysed by adenylosuccinate synthase: purA (SACOL0018).
N6-(1,2-Dicarboxyethyl)-AMP => Fumarate. N6-(1,2-Dicarboxyethyl)-AMP <=> Fumarate + AMP (R01083, EC 4.3.2.2). Catalysed by adenylosuccinate lyase: purB (SACOL1969).
L-Aspartate => N-Carbamoyl-L-aspartate. Carbamoyl phosphate + L-Aspartate <=> Orthophosphate + N-Carbamoyl-L-aspartate (R01397, EC 2.1.3.2). Catalysed by aspartate carbamoyltransferase catalytic subunit: pyrB (SACOL1212).
L-Aspartate => N-(L-Arginino)succinate. ATP + L-Citrulline + L-Aspartate <=> AMP + Diphosphate + N-(L-Arginino)succinate (R01954, EC 6.3.4.5). Catalysed by argininosuccinate synthase: argG (SACOL0964).
N-(L-Arginino)succinate => Fumarate. N-(L-Arginino)succinate <=> Fumarate + L-Arginine (R01086, EC 4.3.2.1). Catalysed by argininosuccinate lyase: argH (SACOL0963).
